One subsystem of AGORA2 Campylobacter coli 1417, a genome-scale metabolic model of Campylobacter coli 1417, version 2.01: 3 reactions and 5 genes.

reaction | equation | compartment | EC | gene rule | PMID
Fatty-Acyl-Acp Hydrolase | Dodecanoyl-ACP (n-C12:0ACP) + H2O <=> acyl carrier protein + laurate + H+ | cytosol | 3.1.2.14 | - | -
Acetyl Coenzyme A Acp Transacylase | acyl carrier protein + Acetyl-CoA <=> Acetyl-ACP + CoA | cytosol | 2.3.1.38 | CCO37_RS00535 and (CCO37_RS06190 or CCO37_RS04170) | -
Palmitoyl-CoA:retinol O-acyltransferase | O2 + Palmitoyl-CoA (n-C16:0CoA) + All-trans-Retinol => Retinyl Palmitate + CoA + H2O | cytosol | - | WP_002810942.1 or CCO37_RS03195 | -

Subsystem: Fatty acid oxidation